Pathway: Novobiocin biosynthesis - Pseudomonas aeruginosa PA1
KEGG pathway paep00401
Organism: Pseudomonas aeruginosa PA1 (Prokaryotes > Bacteria > other Gammaproteobacteria > Pseudomonas)
The steps and any description are KEGG's general ones. This genome's genes are matched to them by orthology.
Class: Metabolism > Biosynthesis of other secondary metabolites

Reactions
L-Tyrosine <=> 3-(4-Hydroxyphenyl)pyruvate. L-Tyrosine + 2-Oxoglutarate <=> 3-(4-Hydroxyphenyl)pyruvate + L-Glutamate (R00734, EC 2.6.1.1, 2.6.1.57, 2.6.1.9). Catalysed by aspartate aminotransferase: PA1S_22090; histidinol-phosphate aminotransferase: PA1S_09555, PA1S_12985, PA1S_24135; aromatic-amino-acid transaminase: PA1S_09650.
Prephenate => 3-(4-Hydroxyphenyl)pyruvate. Prephenate + NAD+ <=> 3-(4-Hydroxyphenyl)pyruvate + CO2 + NADH + H+ (R01728, EC 1.3.1.12). Catalysed by cyclohexadieny/prephenate dehydrogenase / 3-phosphoshikimate 1-carboxyvinyltransferase: PA1S_09560.
